Amino sugar and nucleotide sugar metabolism in Arabidopsis thaliana
Subsystem of iRS1597 (DanniD3/REI601M_lokaverkefni), a genome-scale metabolic model of Arabidopsis thaliana. It holds 8 reactions and 8 genes.
The model file names no subsystems; reactions are grouped by the subsystem or pathway that their identifiers have in BiGG, VMH, KEGG or MetaCyc, so a group may be only a fragment of its pathway.

1. chitobiose N-acetylglucosaminohydrolase
   H2O + Chitobiose → 2 N-Acetyl-D-glucosamine  (cytoplasm)
   Genes: HEXO2 [AT1G05590] or HEXO1 [AT3G55260]

2. UDP-glucose 4,6-hydro-lyase
   UDP-glucose ⇌ H2O + UDP-4-dehydro-6-deoxy-D-glucose  (cytoplasm)
   Genes: RHM1 [AT1G78570]

3. UTP:beta-L-arabinose-1-phosphate uridylyltransferase
   Diphosphate + UDP-L-arabinose ⇌ H+ + UTP + beta-L-Arabinose 1-phosphate  (cytoplasm)
   Genes: USP [AT5G52560]

4. UDP-6-sulfo-6-deoxyglucose sulfohydrolase
   UDP-glucose + Sulfite → H2O + UDP-6-sulfoquinovose  (cytoplasm)
   Genes: SQD1 [AT4G33030]

5. N-Acetyl-D-glucosamine 1-phosphate 1,6-phosphomutase
   N-Acetyl-alpha-D-glucosamine 1-phosphate ⇌ N-Acetyl-D-glucosamine 6-phosphate  (cytoplasm)
   Genes: DRT101 [AT5G18070]

6. acetyl-CoA:D-glucosamine-6-phosphate N-acetyltransferase
   H+ + CoA + N-Acetyl-D-glucosamine 6-phosphate ⇌ Acetyl-CoA + D-Glucosamine 6-phosphate  (cytoplasm)
   Genes: GNA1 [AT5G15770]

7. ATP:D-glucosamine 6-phosphotransferase
   2 H+ + ADP + D-Glucosamine 6-phosphate → ATP + D-Glucosamine  (cytoplasm)

8. NADH:ferricytochrome-b5 oxidoreductase
   H+ + NADH + 2 Ferricytochrome b5 → NAD+ + 2 Ferrocytochrome b5  (cytoplasm)
   Genes: CBR [AT5G17770]